One subsystem of SRR9275390.asm1 (Gibbons-Lab/2021_microbiome_course_data), a genome-scale metabolic model of an organism or community that the file does not name: 4 reactions and 2 genes.
The model file names no subsystems; reactions are grouped by the subsystem or pathway that their identifiers have in BiGG, VMH, KEGG or MetaCyc, so a group may be only a fragment of its pathway.

reaction | equation | compartment | EC | gene rule | PMID
Chloramphenicol extrusion via ABC system | ATP [cytosol] + Chloramphenicol [cytosol] + H2O [cytosol] → ADP [cytosol] + Chloramphenicol [extracellular space] + H+ [cytosol] + Phosphate [cytosol] | several | - | k141_39_177 | -
Formaldehyde extrusion  pp | Formaldehyde [cytosol] + H+ [periplasm] → Formaldehyde [periplasm] + H+ [cytosol] | several | - | k141_32_70 | -
Indole 3 acetic acid export  periplasm | H+ [periplasm] + Indole 3 acetate [cytosol] → H+ [cytosol] + Indole 3 acetate [periplasm] | several | - | - | -
Phenylethanol extrusiont via ABC system | ATP [cytosol] + H2O [cytosol] + Phenylethyl alcohol [cytosol] → ADP [cytosol] + H+ [cytosol] + Phenylethyl alcohol [extracellular space] + Phosphate [cytosol] | several | - | k141_39_177 | -

Genes: k141_39_177, k141_32_70

Subsystem: Transport, solvent extrusion